AGORA2 Staphylococcus aureus M0438: Urea cycle
Organism: Staphylococcus aureus M0438
6 reactions and 7 genes.

- Acetyl-CoA + L-glutamate -> N-acetyl-L-glutamate(2-) + Coenzyme A + proton in the cytosol. N-acetylglutamate synthase (EC 2.3.1.1), encoded by 1158531.3.129_19_1.peg or 1158531.3.129_19_1.peg.
- N(2)-acetyl-L-ornithine + Water <-> Acetate + Ornithine in the cytosol. Acetylornithine deacetylase, reversible (EC 3.5.1.14, 3.5.1.16), encoded by 1158531.3.131.peg or 1158531.3.846_8.peg.
- Carbamoyl phosphate + Ornithine <-> L-citrulline + proton + hydrogenphosphate in the cytosol. ornithine carbamoyltransferase (EC 2.1.3.3), encoded by 1158531.3.1056_21.peg or 1158531.3.2493_21.peg.
- 2-acetamido-5-oxopentanoate + Nicotinamide adenine dinucleotide phosphate + hydrogenphosphate <-> N-acetyl-L-gamma-glutamyl phosphate(3-) + proton + Nicotinamide adenine dinucleotide phosphate - reduced in the cytosol. N-acetyl-g-glutamyl-phosphate reductase (EC 1.2.1.38), encoded by 1158531.3.128.peg.
- L-arginine + Water -> Ornithine + Urea in the cytosol. Arginase (EC 3.5.3.1), encoded by UIA_RS13850.
- S-Adenosylmethioninamine + Putrescine -> 5-Methylthioadenosine + proton + Spermidine in the cytosol. Spermidine Synthase (EC 2.5.1.16), no gene assigned.

Genes: 1158531.3.129_19_1.peg, 1158531.3.131.peg, 1158531.3.846_8.peg, 1158531.3.128.peg, UIA_RS13850, 1158531.3.1056_21.peg, 1158531.3.2493_21.peg